beta-Alanine metabolism in Penicillium chrysogenum
Subsystem of Penicillium chrysogenum genome-scale model (SysBioChalmers/RAVEN), a genome-scale metabolic model of Penicillium chrysogenum. It holds 7 reactions and 11 genes.

- 4-aminobutanal + H2O + NAD(+) -> gamma-aminobutyrate + NADH in the cytosol. 4-aminobutanal:NAD+ 1-oxidoreductase (EC 1.2.1.3), encoded by Pc06g00180 or Pc12g13660 or Pc14g01040 or Pc14g01080 or Pc16g05830 or Pc20g02350 or Pc21g22810. PMID 19156454. KEGG R02549. aldehyde dehydrogenases are notoriously difficult to differentiate with respect to substrate specificity. Some of the assigned genes might be incorrect
- H2O + lactaldehyde + NAD(+) <-> (S)-lactate + NADH in the cytosol. NAD-dependent aldehyde dehydrogenase (EC 1.2.1.3), encoded by Pc06g00180 or Pc12g13660 or Pc14g01040 or Pc14g01080 or Pc16g05830 or Pc20g02350 or Pc21g22810. PMID 19156454. aldehyde dehydrogenases are notoriously difficult to differentiate with respect to substrate specificity. Some of the assigned genes might be incorrect
- 3-aminopropanal + H2O + NAD(+) -> beta-alanine + NADH in the cytosol. 3-aminopropanal:NAD+ oxidoreductase (EC 1.2.1.3), encoded by Pc06g00180 or Pc12g13660. KEGG R00904. included to allow for polyamine/beta-alanine metabolism. Probably exists, but since aldehyde dehydogenases are difficult to differentiate among it's hard to tell
- H2O + lactaldehyde + NAD(+) <-> (S)-lactate + NADH in the mitochondria. NAD-dependent aldehyde dehydrogenase (EC 1.2.1.3), encoded by Pc06g00180 or Pc14g01040 or Pc14g01080 or Pc22g24860. PMID 19156454. aldehyde dehydrogenases are notoriously difficult to differentiate with respect to substrate specificity. Some of the assigned genes might be incorrect
- NADPH + uracil -> 5,6-dihydrouracil + NADP(+) in the cytosol. 5,6-dihydrouracil:NADP+ oxidoreductase (EC 1.3.1.2), no gene assigned. KEGG R00978. cannot find genes. Could be that it doen't exist in PC. Included for connectivity
- 5,6-dihydrouracil + H2O -> N-carbamoyl-beta-alanine in the cytosol. 5,6-dihydrouracil amidohydrolase (EC 3.5.2.2), encoded by Pc22g20690. KEGG R02269. putative gene assignment
- H2O + N-carbamoyl-beta-alanine -> beta-alanine + CO2 + NH3 in the cytosol. N-carbamoyl-beta-alanine amidohydrolase (EC 3.5.1.6), encoded by Pc22g02460 or Pc22g06660. KEGG R00905.

Genes: Pc06g00180, Pc12g13660, Pc14g01040, Pc14g01080, Pc16g05830, Pc20g02350, Pc21g22810, Pc22g24860, Pc22g02460, Pc22g06660, Pc22g20690